Metabolic pathways - Maniola jurtina (meadow brown) (part 5 of 10)
KEGG pathway mju01100
Organism: Maniola jurtina (meadow brown) (Eukaryotes > Animals > Insects > Lepidoptera)
Genes are placed on KEGG's reference pathway by orthology. The organism may not use every step.

## Melatonin biosynthesis, animals, tryptophan => serotonin => melatonin (module M00037, partly present)
Step 2: 5-Hydroxy-L-tryptophan <=> Serotonin. 5-Hydroxy-L-tryptophan <=> Serotonin + CO2 (R02701, EC 4.1.1.28). Catalysed by aromatic-L-amino-acid/L-tryptophan decarboxylase: 123868088, 123868273.
Step 3: Serotonin <=> N-Acetylserotonin. Acetyl-CoA + Serotonin <=> CoA + N-Acetylserotonin (R02911, EC 2.3.1.87). Catalysed by arylalkylamine N-acetyltransferase: 123873181.
Step 4: N-Acetylserotonin <=> Melatonin. Reaction R03130. No gene is listed for this step.

## Dermatan sulfate degradation (module M00076, partly present)
Step 1: Dermatan sulfate <=> (GalNAc)2 (GlcA)1 (LIdoA)1 (S)3. Reaction R07820. No gene is listed for this step.
Step 2: (GalNAc)2 (GlcA)1 (LIdoA)1 (S)3 <=> (GalNAc)2 (GlcA)1 (LIdoA)1 (S)2. G13041 + H2O <=> G13042 + Sulfate (R07821, EC 3.1.6.13). Catalysed by iduronate 2-sulfatase: Ids.
Step 3: (GalNAc)2 (GlcA)1 (LIdoA)1 (S)2 <=> (GalNAc)2 (GlcA)1 (S)2. Reaction R07822. No gene is listed for this step.
Step 4: (GalNAc)2 (GlcA)1 (S)2 <=> (GalNAc)2 (GlcA)1 (S)1. G12336 + H2O <=> G13043 + Sulfate (R07823, EC 3.1.6.12). Catalysed by arylsulfatase B: 123865898, 123867663, 123867664.
Step 5: (GalNAc)2 (GlcA)1 (S)1 <=> DWA-2. G13043 + H2O <=> DWA-2 + N-Acetylgalactosamine (R07824, EC 3.2.1.35). Catalysed by hyaluronoglucosaminidase: 123865223.

## Keratan sulfate degradation (module M00079, partly present)
Step 1: Keratan sulfate <=> (Gal)2 (GlcNAc)2 (S)3. Reaction R07805. No gene is listed for this step.
Step 2: (Gal)2 (GlcNAc)2 (S)3 <=> (Gal)2 (GlcNAc)2 (S)2. Reaction R07806. No gene is listed for this step.
Step 3: (Gal)2 (GlcNAc)2 (S)2 <=> (Gal)1 (GlcNAc)2 (S)2. Reaction R07807. No gene is listed for this step.
Step 4: (Gal)1 (GlcNAc)2 (S)2 <=> (Gal)1 (GlcNAc)2 (S)1. G13073 + H2O <=> G13074 + Sulfate (R07808, EC 3.1.6.14). Catalysed by N-acetylglucosamine-6-sulfatase: 123870887.
Step 5: (Gal)1 (GlcNAc)2 (S)1 <=> (Gal)1 (GlcNAc)1 (S)1. G13074 + H2O <=> G01391 + N-Acetyl-D-glucosamine (R07809, EC 3.2.1.52). Catalysed by hexosaminidase: Hexo2 (123868295), Hexo1 (123869918), 123875530, 123875531.
Alternative to steps 4-5: (Gal)1 (GlcNAc)2 (S)2 <=> (Gal)1 (GlcNAc)1 (S)1. G13073 + H2O <=> G01391 + N-Acetyl-D-glucosamine 6-sulfate (R07810, EC 3.2.1.52). Catalysed by hexosaminidase: Hexo2, Hexo1, 123875530, 123875531.

## Glycogen biosynthesis, glucose-1P => glycogen/starch (module M00854, partly present)
Step 1: D-Glucose 1-phosphate <=> UDP-glucose. Reaction R00289 (UGP), as in step 3 of module M00549.
Step 2: UDP-glucose <=> Amylose. UDP-glucose + Amylose <=> UDP + Amylose (R00292, EC 2.4.1.11). Catalysed by glycogen synthase: GlyS (123870720).
Step 3: From the substrate of step 1: D-Glucose 1-phosphate <=> ADP-glucose. Reaction R00948. No gene is listed for this step.
Step 4: ADP-glucose <=> Amylose. Reaction R02421. No gene is listed for this step.
Step 5: Amylose <=> Starch (R02110, EC 2.4.1.18). Catalysed by 1,4-alpha-glucan branching enzyme: AGBE (123873792).

## CMP-Neu5Ac/Neu5Gc biosynthesis, animals, UDP-GlcNAc => CMP-Neu5Ac => CMP-Neu5Gc (module M00955, partly present)
Step 1: UDP-N-acetyl-alpha-D-glucosamine <=> N-Acetyl-D-mannosamine. Reaction R00414. No gene is listed for this step.
Step 2: N-Acetyl-D-mannosamine <=> N-Acetyl-D-mannosamine 6-phosphate. Reaction R02705. No gene is listed for this step.
Step 3: N-Acetyl-D-mannosamine 6-phosphate <=> N-Acetylneuraminate 9-phosphate. N-Acetylneuraminate 9-phosphate + Orthophosphate <=> N-Acetyl-D-mannosamine 6-phosphate + Phosphoenolpyruvate + H2O (R04435, EC 2.5.1.56, 2.5.1.57). Catalysed by sialic acid synthase: NANS (123873286).
Step 4: N-Acetylneuraminate 9-phosphate <=> N-Acetylneuraminate. N-Acetylneuraminate 9-phosphate + H2O <=> N-Acetylneuraminate + Orthophosphate (R01805, EC 3.1.3.29). Catalysed by N-acylneuraminate-9-phosphatase: 123874789.
Step 5: N-Acetylneuraminate <=> CMP-N-acetylneuraminate. CTP + N-Acetylneuraminate <=> Diphosphate + CMP-N-acetylneuraminate (R01117, EC 2.7.7.43). Catalysed by N-acylneuraminate/3-deoxy-D-glycero-D-galacto-nononate cytidylyltransferase: Csas (123871686).
Step 6: CMP-N-acetylneuraminate <=> CMP-N-glycoloylneuraminate. Reaction R01115. No gene is listed for this step.

## GABA (gamma-Aminobutyrate) shunt (module M00027, partly present)
Step 1: L-Glutamate <=> 4-Aminobutanoate. L-Glutamate <=> 4-Aminobutanoate + CO2 (R00261, EC 4.1.1.15). Catalysed by glutamate decarboxylase: 123876733, Gad1 (123879021).
Step 2: 4-Aminobutanoate <=> Succinate semialdehyde. 4-Aminobutanoate + 2-Oxoglutarate <=> Succinate semialdehyde + L-Glutamate (R01648, EC 2.6.1.19). Catalysed by 4-aminobutyrate aminotransferase / (S)-3-amino-2-methylpropionate transaminase: Gabat (123880861).
Step 3: Succinate semialdehyde <=> Succinate. Reaction R00713 or R00714. No gene is listed for this step.

## Glycosaminoglycan biosynthesis, chondroitin sulfate backbone (module M00058, partly present)
Step 1: (Gal)2 (GlcA)1 (Xyl)1 (Ser)1 <=> (Gal)2 (GalNAc)1 (GlcA)1 (Xyl)1 (Ser)1. Reaction R05929. No gene is listed for this step.
Step 2: (Gal)2 (GalNAc)1 (GlcA)1 (Xyl)1 (Ser)1 <=> (Gal)2 (GalNAc)1 (GlcA)2 (Xyl)1 (Ser)1. UDP-D-glucuronate + G00158 <=> UDP + G00159 (R05931, EC 2.4.1.226). Catalysed by chondroitin polymerizing factor: Chpf (123865641); chondroitin sulfate synthase: Chsy (123874575).
Step 3: (Gal)2 (GalNAc)1 (GlcA)2 (Xyl)1 (Ser)1 <=> (Gal)2 (GalNAc)2 (GlcA)2 (Xyl)1 (Ser)1. UDP-N-acetyl-D-galactosamine + G00159 <=> UDP + G00160 (R05932, EC 2.4.1.175). Catalysed by chondroitin polymerizing factor: Chpf; chondroitin sulfate synthase: Chsy.

## Phosphatidylethanolamine (PE) biosynthesis, PA => PS => PE (module M00093, partly present)
Step 1: Phosphatidate <=> CDP-diacylglycerol. CTP + Phosphatidate <=> Diphosphate + CDP-diacylglycerol (R01799, EC 2.7.7.41). Catalysed by phosphatidate cytidylyltransferase: Cds (123866954).
Step 2: CDP-diacylglycerol <=> Phosphatidylserine. Reaction R01800. No gene is listed for this step.
Step 3: Phosphatidylserine <=> Phosphatidylethanolamine. Phosphatidylserine <=> Phosphatidylethanolamine + CO2 (R02055, EC 4.1.1.65). Catalysed by phosphatidylserine decarboxylase: Pisd (123879706).

## Further reactions
(25R)-3alpha,7alpha,12alpha-Trihydroxy-5beta-cholestan-26-oyl-CoA <=> (25S)-3alpha,7alpha,12alpha-Trihydroxy-5beta-cholestan-26-oyl-CoA (R08734, EC 5.1.99.4). Catalysed by alpha-methylacyl-CoA racemase: Amacr (123881280).
(25R)-3alpha,7alpha-Dihydroxy-5beta-cholestanoyl-CoA <=> (25S)-3alpha,7alpha-Dihydroxy-5beta-cholestanoyl-CoA (R08739, EC 5.1.99.4). Catalysed by alpha-methylacyl-CoA racemase: Amacr.
Isofucosterol <=> beta-Sitosterol. Isofucosterol + NADPH + H+ <=> beta-Sitosterol + NADP+ (R07488, EC 1.3.1.-). Catalysed by Delta24-sterol reductase: 123875917.
24-Methylenecholesterol <=> Campesterol. 24-Methylenecholesterol + NADPH + H+ <=> Campesterol + NADP+ (R07493, EC 1.3.1.-). Catalysed by Delta24-sterol reductase: 123875917.
4,4-Dimethyl-5alpha-cholesta-8,14,24-trien-3beta-ol <=> 14-Demethyllanosterol. 14-Demethyllanosterol + NADP+ <=> 4,4-Dimethyl-5alpha-cholesta-8,14,24-trien-3beta-ol + NADPH + H+ (R05639, EC 1.3.1.70). Catalysed by Delta14-sterol reductase (lamin-B receptor): LBR (123870350).
Zymosterol <=> 5alpha-Cholest-8-en-3beta-ol. Zymosterol + NADPH + H+ <=> 5alpha-Cholest-8-en-3beta-ol + NADP+ (R07498, EC 1.3.1.72). Catalysed by Delta24-sterol reductase: 123875917.
OPC8-CoA <=> trans-2-Enoyl-OPC8-CoA. OPC8-CoA + FAD <=> trans-2-Enoyl-OPC8-CoA + FADH2 (R07888, EC 1.3.3.6). Catalysed by acyl-CoA oxidase: 123871383, 123871401, 123871419, ACOX1, 123871449, 123871620, 123871629, Acox3, 123881240.
OPC6-CoA <=> trans-2-Enoyl-OPC6-CoA. OPC6-CoA + FAD <=> trans-2-Enoyl-OPC6-CoA + FADH2 (R07892, EC 1.3.3.6). Catalysed by acyl-CoA oxidase: 123871383, 123871401, 123871419, ACOX1, 123871449, 123871620, 123871629, Acox3, 123881240.
OPC4-CoA <=> trans-2-Enoyl-OPC4-CoA. OPC4-CoA + FAD <=> trans-2-Enoyl-OPC4-CoA + FADH2 (R07896, EC 1.3.3.6). Catalysed by acyl-CoA oxidase: 123871383, 123871401, 123871419, ACOX1, 123871449, 123871620, 123871629, Acox3, 123881240.
4-Coumarate <=> p-Coumaroyl-CoA. ATP + 4-Coumarate + CoA <=> AMP + Diphosphate + p-Coumaroyl-CoA (R01616, EC 6.2.1.12). Catalysed by 4-coumarate--CoA ligase: 123871166, 123871176, 123873245.
Pyruvate <=> Oxaloacetate. ATP + Pyruvate + HCO3- <=> ADP + Orthophosphate + Oxaloacetate (R00344, EC 6.4.1.1). Catalysed by pyruvate carboxylase: PCB (123873324).
Citrate <=> Acetyl-CoA. ATP + Citrate + CoA <=> ADP + Orthophosphate + Acetyl-CoA + Oxaloacetate (R00352, EC 2.3.3.8). Catalysed by ATP citrate (pro-S)-lyase: ATPCL (123878592).
2-Oxoglutarate <=> L-Glutamate. L-Glutamate + NADP+ + H2O <=> 2-Oxoglutarate + Ammonia + NADPH + H+ (R00248, EC 1.4.1.3). Catalysed by glutamate dehydrogenase (NAD(P)+): Gdh (123868920), 123880352.
D-Erythrose 4-phosphate + Glycerone phosphate <=> Sedoheptulose 1,7-bisphosphate. Sedoheptulose 1,7-bisphosphate <=> Glycerone phosphate + D-Erythrose 4-phosphate (R01829, EC 4.1.2.13). Catalysed by fructose-bisphosphate aldolase, class I: Ald1.
3-Methyl-2-oxobutanoic acid <=> L-Valine. L-Valine + 2-Oxoglutarate <=> 3-Methyl-2-oxobutanoic acid + L-Glutamate (R01214, EC 2.6.1.42). Catalysed by branched-chain amino acid aminotransferase: Bcat.
(S)-3-Methyl-2-oxopentanoic acid <=> L-Isoleucine. L-Isoleucine + 2-Oxoglutarate <=> (S)-3-Methyl-2-oxopentanoic acid + L-Glutamate (R02199, EC 2.6.1.42). Catalysed by branched-chain amino acid aminotransferase: Bcat.
Dolichyl phosphate D-mannose + [Protein]-L-serine <=> (Man)1 (Ser/Thr)1. Dolichyl phosphate D-mannose + [Protein]-L-serine <=> Dolichyl phosphate + G13027 (R07620, EC 2.4.1.109). Catalysed by dolichyl-phosphate-mannose-protein mannosyltransferase: twisted (123875125), rt (123880970).
(GalNAc)1 (GlcNAc)1 (Man)1 (Rib-ol)1 (P)2 (Ser/Thr)1 <=> (GalNAc)1 (GlcNAc)1 (Man)1 (Rib-ol)2 (P)3 (Ser/Thr)1. G13093 + CDP-ribitol <=> G13094 + CMP (R12295, EC 2.7.8.-). Catalysed by fukutin-related protein: 123875593.
(GalNAc)1 (GlcNAc)1 (Man)1 (Rib-ol)2 (Xyl)1 (P)3 (Ser/Thr)1 <=> (GalNAc)1 (GlcA)1 (GlcNAc)1 (Man)1 (Rib-ol)2 (Xyl)1 (P)3 (Ser/Thr)1. G13095 + UDP-D-glucuronate <=> G13096 + UDP (R12296, EC 2.4.1.-). Catalysed by beta-1,4-glucuronyltransferase 1: 123866488.
(GalNAc)1 (GlcA)1 (GlcNAc)1 (Man)1 (Rib-ol)2 (Xyl)1 (P)3 (Ser/Thr)1 <=> (GalNAc)1 (GlcA)1 (GlcNAc)1 (Man)1 (Rib-ol)2 (Xyl)2 (P)3 (Ser/Thr)1. G13096 + UDP-D-xylose <=> G13097 + UDP (R12297, EC 2.4.2.-). Catalysed by glycosyltransferase-like protein LARGE: 123876411.
(GalNAc)1 (GlcA)1 (GlcNAc)1 (Man)1 (Rib-ol)2 (Xyl)2 (P)3 (Ser/Thr)1 <=> (GalNAc)1 (GlcA)2 (GlcNAc)1 (Man)1 (Rib-ol)2 (Xyl)2 (P)3 (Ser/Thr)1. G13097 + UDP-D-glucuronate <=> G13098 + UDP (R12298, EC 2.4.1.-). Catalysed by glycosyltransferase-like protein LARGE: 123876411.
D-Glycerate <=> 2-Phospho-D-glycerate. D-Glycerate + ATP <=> 2-Phospho-D-glycerate + ADP (R08572, EC 2.7.1.165). Catalysed by glycerate 2-kinase: 123877644.
L-Glutamate <=> L-Glutamyl-tRNA(Glu). tRNA(Glu) + L-Glutamate + ATP <=> L-Glutamyl-tRNA(Glu) + Diphosphate + AMP (R05578, EC 6.1.1.17). Catalysed by glutamyl-tRNA synthetase: GluRS-m (123864379); bifunctional glutamyl/prolyl-tRNA synthetase: GluProRS (123874986).
Malonyl-[acp] methyl ester <=> 3-Ketoglutaryl-[acp] methyl ester. Malonyl-[acp] methyl ester + Malonyl-[acyl-carrier protein] <=> 3-Ketoglutaryl-[acp] methyl ester + CO2 + Acyl-carrier protein (R10115, EC 2.3.1.179). Catalysed by 3-oxoacyl-[acyl-carrier-protein] synthase II: 123880946.
Glutaryl-[acp] methyl ester <=> 3-Ketopimeloyl-[acp] methyl ester. Glutaryl-[acp] methyl ester + Malonyl-[acyl-carrier protein] <=> 3-Ketopimeloyl-[acp] methyl ester + CO2 + Acyl-carrier protein (R10119, EC 2.3.1.179). Catalysed by 3-oxoacyl-[acyl-carrier-protein] synthase II: 123880946.
Uridine <=> alpha-D-Ribose 1-phosphate. Uridine + Orthophosphate <=> Uracil + alpha-D-Ribose 1-phosphate (R01876, EC 2.4.2.3). Catalysed by uridine phosphorylase: 123865476, 123869814.
Riboflavin <=> FMN. ATP + Riboflavin <=> ADP + FMN (R00549, EC 2.7.1.26). Catalysed by riboflavin kinase: Rfk (123876642).
FMN <=> FAD. ATP + FMN <=> Diphosphate + FAD (R00161, EC 2.7.7.2). Catalysed by FAD synthetase: 123866837.
5-Methoxy-2-methyl-3-(all-trans-polyprenyl)benzene-1,4-diol <=> 3-Demethylubiquinol. 5-Methoxy-2-methyl-3-(all-trans-polyprenyl)benzene-1,4-diol + Reduced acceptor + Oxygen <=> 3-Demethylubiquinol + Acceptor + H2O (R12067, EC 1.14.99.60). Catalysed by 3-demethoxyubiquinol 3-hydroxylase: Coq7.
L-Cystathionine <=> L-Homocysteine. L-Cystathionine + H2O <=> L-Homocysteine + Ammonia + Pyruvate (R01286, EC 4.4.1.13). Catalysed by kynurenine---oxoglutarate transaminase / cysteine-S-conjugate beta-lyase / glutamine---phenylpyruvate transaminase: Kyat (123881303).
(GlcNAc)3 (Man)5 (Asn)1 <=> (GlcNAc)3 (Man)3 (Asn)1. G00013 + 2 H2O <=> G00014 + 2 alpha-D-Mannose (R05984, EC 3.2.1.114). Catalysed by alpha-mannosidase II: alpha-Man-IIa (123875010).
(GlcNAc)3 (Man)3 (Asn)1 <=> (GlcNAc)4 (Man)3 (Asn)1. UDP-N-acetyl-D-glucosamine + G00014 <=> UDP + G00015 (R05985, EC 2.4.1.143). Catalysed by alpha-1,6-mannosyl-glycoprotein beta-1,2-N-acetylglucosaminyltransferase: Mgat2 (123879565).
(GlcNAc)4 (Man)3 (Asn)1 <=> (GlcNAc)5 (Man)3 (Asn)1. UDP-N-acetyl-D-glucosamine + G00015 <=> UDP + G00020 (R05987, EC 2.4.1.145). Catalysed by alpha-1,3-mannosylglycoprotein beta-1,4-N-acetylglucosaminyltransferase A/B: 123880743.
(GlcNAc)4 (Man)3 (Asn)1 <=> Core fucose. GDP-L-fucose + G00015 <=> GDP + Core fucose (R05988, EC 2.4.1.68). Catalysed by glycoprotein 6-alpha-L-fucosyltransferase: FucT6 (123873333).
5-Carboxy-2-pentenoyl-CoA <=> (3S)-3-Hydroxyadipyl-CoA. 5-Carboxy-2-pentenoyl-CoA + H2O <=> (3S)-3-Hydroxyadipyl-CoA (R06942, EC 4.2.1.17). Catalysed by enoyl-CoA hydratase: 123871581, Echs1; enoyl-CoA hydratase / long-chain 3-hydroxyacyl-CoA dehydrogenase: Mtpalpha.
(3S)-3-Hydroxyadipyl-CoA <=> 3-Oxoadipyl-CoA. (3S)-3-Hydroxyadipyl-CoA + NAD+ <=> 3-Oxoadipyl-CoA + NADH + H+ (R06941, EC 1.1.1.35). Catalysed by 3-hydroxyacyl-CoA dehydrogenase: 3HCD, 123873731.
D-Fructose 6-phosphate <=> D-Mannose 6-phosphate. D-Mannose 6-phosphate <=> D-Fructose 6-phosphate (R00772, EC 5.3.1.8). Catalysed by mannose-6-phosphate isomerase: Mpi (123869080).
Oxaloacetate <=> L-Aspartate. L-Aspartate + 2-Oxoglutarate <=> Oxaloacetate + L-Glutamate (R00355, EC 2.6.1.1). Catalysed by aspartate aminotransferase, cytoplasmic: Got1; aspartate aminotransferase, mitochondrial: Got2.
Pyruvate <=> L-Alanine. L-Alanine + 2-Oxoglutarate <=> Pyruvate + L-Glutamate (R00258, EC 2.6.1.2). Catalysed by alanine transaminase: 123868577, 123868578.
7,8-Dihydroneopterin 3'-triphosphate <=> 6-Carboxy-5,6,7,8-tetrahydropterin. 7,8-Dihydroneopterin 3'-triphosphate + H2O <=> 6-Carboxy-5,6,7,8-tetrahydropterin + Acetaldehyde + Triphosphate (R09959, EC 4.1.2.50). Catalysed by 6-pyruvoyltetrahydropterin/6-carboxytetrahydropterin synthase: purple.
Acetate <=> Acetyl-CoA. ATP + Acetate + CoA <=> AMP + Diphosphate + Acetyl-CoA (R00235, EC 6.2.1.1). Catalysed by acetyl-CoA synthetase: AcCoAS (123880648).
L-Gulonate <=> L-Gulono-1,4-lactone. L-Gulono-1,4-lactone + H2O <=> L-Gulonate (R02933, EC 3.1.1.17). Catalysed by gluconolactonase: 123876936, 123876937.
2-Oxo-3-hydroxy-4-phosphobutanoate <=> O-Phospho-4-hydroxy-L-threonine. O-Phospho-4-hydroxy-L-threonine + 2-Oxoglutarate <=> 2-Oxo-3-hydroxy-4-phosphobutanoate + L-Glutamate (R05085, EC 2.6.1.52). Catalysed by phosphoserine aminotransferase: Psat1, 123867891.
Pyridoxine phosphate <=> Pyridoxal phosphate. Pyridoxine phosphate + Oxygen <=> Hydrogen peroxide + Pyridoxal phosphate (R00278, EC 1.4.3.5). Catalysed by pyridoxamine 5'-phosphate oxidase: Pnpo (123872355).
Thiamin monophosphate <=> Thiamine. Thiamin monophosphate + H2O <=> Thiamine + Orthophosphate (R02135, EC 3.1.3.1, 3.1.3.2). Catalysed by alkaline phosphatase: 123870079, 123872417, 123872419, Alp12, 123873694, 123878454; low molecular weight phosphotyrosine protein phosphatase: 123877474, 123877485.
Thiamine <=> Thiamin diphosphate. ATP + Thiamine <=> AMP + Thiamin diphosphate (R00619, EC 2.7.6.2). Catalysed by thiamine pyrophosphokinase: 123867456.
L-Tryptophan <=> Tryptamine. L-Tryptophan <=> Tryptamine + CO2 (R00685, EC 4.1.1.105, 4.1.1.28). Catalysed by aromatic-L-amino-acid/L-tryptophan decarboxylase: 123868088, 123868273.
[Protein]-L-serine + UDP-N-acetyl-D-galactosamine <=> Tn antigen. UDP-N-acetyl-D-galactosamine + [Protein]-L-serine <=> UDP + Tn antigen (R05907, EC 2.4.1.41). Catalysed by polypeptide N-acetylgalactosaminyltransferase: 123865894, Pgant2 (123869446), Pgant7 (123869942), Pgant9 (123872265), Pgant5 (123874002), 123874108, Pgant35A (123880647).
Tn antigen <=> Thomsen-Friedenreich antigen. UDP-D-galactose + Tn antigen <=> UDP + Thomsen-Friedenreich antigen (R05908, EC 2.4.1.122). Catalysed by glycoprotein-N-acetylgalactosamine 3-beta-galactosyltransferase: C1GalTA (123872802).
L-Threonine <=> 2-Oxobutanoate. L-Threonine <=> 2-Oxobutanoate + Ammonia (R00996, EC 4.3.1.19). Catalysed by threonine dehydratase: 123875205, 123875206, 123875207, 123875208.
L-Cystathionine <=> L-Cysteine. L-Cystathionine + H2O <=> L-Cysteine + Ammonia + 2-Oxobutanoate (R01001, EC 4.4.1.1). Catalysed by cystathionine gamma-lyase: Cth (123877269).
L-Tyrosine <=> Tyramine. L-Tyrosine <=> Tyramine + CO2 (R00736, EC 4.1.1.28). Catalysed by aromatic-L-amino-acid/L-tryptophan decarboxylase: 123868088, 123868273.
Ammonia <=> L-Glutamine. ATP + L-Glutamate + Ammonia <=> ADP + Orthophosphate + L-Glutamine (R00253, EC 6.3.1.2). Catalysed by glutamine synthetase: 123866617, 123879847, 123879854, Gs2 (123880045).
(2R)-3-Sulfolactate <=> 3-Sulfopyruvate. (2R)-3-Sulfolactate + NAD+ <=> 3-Sulfopyruvate + NADH + H+ (R07136, EC 1.1.1.37). Catalysed by malate dehydrogenase: 123868669, Mdh1; malate dehydrogenase: Mdh2, 123872344, 123873846.
N-Acetylornithine <=> L-Ornithine. N-Acetylornithine + H2O <=> Acetate + L-Ornithine (R00669, EC 3.5.1.14). Catalysed by aminoacylase: 123869910, 123870177.
L-Aspartate <=> beta-Alanine. L-Aspartate <=> beta-Alanine + CO2 (R00489, EC 4.1.1.11, 4.1.1.15). Catalysed by glutamate decarboxylase: 123876733, Gad1; sulfinoalanine decarboxylase / aspartate 1-decarboxylase: black (123867939).
Acetoacetate <=> (R)-3-Hydroxybutanoate. (R)-3-Hydroxybutanoate + NAD+ <=> Acetoacetate + NADH + H+ (R01361, EC 1.1.1.30). Catalysed by 3-hydroxybutyrate dehydrogenase: 123870024, sro (123872216), 123873284.
L-Serine <=> Pyruvate. L-Serine <=> Pyruvate + Ammonia (R00220, EC 4.3.1.19). Catalysed by threonine dehydratase: 123875205, 123875206, 123875207, 123875208.
Spermine <=> 3-Aminopropanal. Spermine + Oxygen + H2O <=> Spermidine + 3-Aminopropanal + Hydrogen peroxide (R09076, EC 1.5.3.16). Catalysed by spermine oxidase: 123864743, 123870126.
3-Aminopropanal <=> beta-Alanine. 3-Aminopropanal + NAD+ + H2O <=> beta-Alanine + NADH + H+ (R00904, EC 1.2.1.3, 1.2.1.5). Catalysed by aldehyde dehydrogenase (NAD+): 123869502, 123869503, Aldh; aldehyde dehydrogenase (NAD(P)+): Aldh-III (123875503); aldehyde dehydrogenase family 7 member A1: Aldh7A1.
N-Acetyl-alpha-D-galactosamine 1-phosphate <=> UDP-N-acetyl-D-galactosamine. UTP + N-Acetyl-alpha-D-galactosamine 1-phosphate <=> Diphosphate + UDP-N-acetyl-D-galactosamine (R10183, EC 2.7.7.83). Catalysed by UDP-N-acetylglucosamine/UDP-N-acetylgalactosamine diphosphorylase: mmy.
Androstenedione <=> Testosterone. Testosterone + NAD+ <=> Androstenedione + NADH + H+ (R01836, EC 1.1.1.239). Catalysed by 17beta-estradiol 17-dehydrogenase / 3alpha(17beta)-hydroxysteroid dehydrogenase (NAD+) / 3-oxoacyl-[acyl-carrier protein] reductase alpha subunit: 123881318.
Testosterone <=> Dihydrotestosterone. Dihydrotestosterone + NADP+ <=> Testosterone + NADPH + H+ (R02497, EC 1.3.1.22). Catalysed by 3-oxo-5-alpha-steroid 4-dehydrogenase 3 / polyprenol reductase: 123865888.
N4-Acetylaminobutanal <=> 4-Acetamidobutanoate. N4-Acetylaminobutanal + NAD+ + H2O <=> 4-Acetamidobutanoate + NADH + H+ (R05050, EC 1.2.1.3). Catalysed by aldehyde dehydrogenase (NAD+): 123869502, 123869503, Aldh; aldehyde dehydrogenase family 7 member A1: Aldh7A1.
(S)-Malate <=> Pyruvate + CO2. (S)-Malate + NADP+ <=> Pyruvate + CO2 + NADPH + H+ (R00216, EC 1.1.1.40). Catalysed by malate dehydrogenase (oxaloacetate-decarboxylating)(NADP+): 123868870, 123869039, Men-b (123869040).
Sulfate <=> Adenylyl sulfate. ATP + Sulfate <=> Diphosphate + Adenylyl sulfate (R00529, EC 2.7.7.4). Catalysed by 3'-phosphoadenosine 5'-phosphosulfate synthase: Papss (123866852).
Adenylyl sulfate <=> 3'-Phosphoadenylyl sulfate. ATP + Adenylyl sulfate <=> ADP + 3'-Phosphoadenylyl sulfate (R00509, EC 2.7.1.25). Catalysed by 3'-phosphoadenosine 5'-phosphosulfate synthase: Papss.
2,5-Dioxopentanoate <=> 2-Oxoglutarate. 2,5-Dioxopentanoate + NADP+ + H2O <=> 2-Oxoglutarate + NADPH + H+ (R00264, EC 1.2.1.3). Catalysed by aldehyde dehydrogenase (NAD+): 123869502, 123869503, Aldh.
Phenylpyruvate <=> L-Phenylalanine. L-Phenylalanine + 2-Oxoglutarate <=> Phenylpyruvate + L-Glutamate (R00694, EC 2.6.1.1, 2.6.1.5). Catalysed by tyrosine aminotransferase: Tat; aspartate aminotransferase, cytoplasmic: Got1; aspartate aminotransferase, mitochondrial: Got2.
L-Glutamate 5-semialdehyde <=> L-Glutamate. L-Glutamate 5-semialdehyde + NADP+ + H2O <=> L-Glutamate + NADPH + H+ (R13148, EC 1.2.1.88). Catalysed by 1-pyrroline-5-carboxylate dehydrogenase: P5CDh1 (123864741).
Sarcosine <=> Glycine. Sarcosine + Tetrahydrofolate + Electron-transferring flavoprotein <=> Glycine + 5,10-Methylenetetrahydrofolate + Reduced electron-transferring flavoprotein (R00611, EC 1.5.8.3). Catalysed by sarcosine dehydrogenase: Sardh (123864905).
D-Mannose 6-phosphate <=> 3-Deoxy-D-glycero-D-galacto-non-2-ulopyranosonate 9-phosphate. Phosphoenolpyruvate + D-Mannose 6-phosphate + H2O <=> 3-Deoxy-D-glycero-D-galacto-non-2-ulopyranosonate 9-phosphate + Orthophosphate (R11439, EC 2.5.1.132). Catalysed by sialic acid synthase: NANS.
3-Deoxy-D-glycero-D-galacto-non-2-ulopyranosonate <=> CMP-3-deoxy-D-glycero-D-galacto-non-2-ulopyranosonate. CTP + 3-Deoxy-D-glycero-D-galacto-non-2-ulopyranosonate <=> Diphosphate + CMP-3-deoxy-D-glycero-D-galacto-non-2-ulopyranosonate (R11441, EC 2.7.7.92). Catalysed by N-acylneuraminate/3-deoxy-D-glycero-D-galacto-nononate cytidylyltransferase: Csas.
UDP-glucuronate <=> UDP-D-xylose. UDP-glucuronate <=> UDP-D-xylose + CO2 (R01384, EC 4.1.1.35). Catalysed by UDP-glucuronate decarboxylase: Uxs (123864866).
myo-Inositol <=> D-Glucuronate. myo-Inositol + Oxygen <=> D-Glucuronate + H2O (R01184, EC 1.13.99.1). Catalysed by inositol oxygenase: 123871113, 123871114.
O-Acetyl-L-serine + Hydrogen sulfide <=> L-Cysteine. O-Acetyl-L-serine + Hydrogen sulfide <=> L-Cysteine + Acetate (R00897, EC 2.5.1.47). Catalysed by cysteine synthase: 123868496, 123868498.
N-Acylsphingosine <=> Glucosylceramide. UDP-glucose + N-Acylsphingosine <=> UDP + Glucosylceramide (R01497, EC 2.4.1.80). Catalysed by ceramide glucosyltransferase: GlcT (123865207).
Betaine aldehyde <=> Betaine. Betaine aldehyde + NAD+ + H2O <=> Betaine + NADH + 2 H+ (R02565, EC 1.2.1.8). Catalysed by aldehyde dehydrogenase family 7 member A1: Aldh7A1.
Betaine aldehyde <=> Betaine. Betaine aldehyde + NADP+ + H2O <=> Betaine + NADPH + 2 H+ (R02566, EC 1.2.1.8). Catalysed by aldehyde dehydrogenase family 7 member A1: Aldh7A1.
Hexadecanoic acid <=> Palmitoyl-CoA. ATP + Hexadecanoic acid + CoA <=> AMP + Palmitoyl-CoA + Diphosphate (R01280, EC 6.2.1.3). Catalysed by long-chain-fatty-acid---CoA ligase: Acsl (123869220), 123873607; long-chain-fatty-acid---CoA ligase: 123871867.
Ubiquinone + NADH + H+ => Ubiquinol + NAD+. Ubiquinone + NADH + H+ + 4 H+ <=> Ubiquinol + NAD+ + 4 H+ (R11945, EC 7.1.1.2). Catalysed by NADH dehydrogenase (ubiquinone) Fe-S protein 1: 123872900, ND-75 (123873843); NADH dehydrogenase (ubiquinone) Fe-S protein 2: ND-49 (123871051), 123880315; NADH dehydrogenase (ubiquinone) Fe-S protein 3: 123869848, ND-30 (123875806); NADH dehydrogenase (ubiquinone) Fe-S protein 7: 123872597, 123875143; NADH dehydrogenase (ubiquinone) Fe-S protein 8: Ndufs8 (123871854), 123880298; NADH dehydrogenase (ubiquinone) flavoprotein 1: ND-51 (123864291); NADH dehydrogenase (ubiquinone) flavoprotein 2: ND-24 (123868175), 123869853.
Ubiquinone + Succinate <=> Ubiquinol + Fumarate (R13223, EC 1.3.5.1). Catalysed by succinate dehydrogenase (ubiquinone) flavoprotein subunit: SdhA, 123880348; succinate dehydrogenase (ubiquinone) iron-sulfur subunit: 123877743, 123880659.
D-Ribose 5-phosphate <=> 5-Phospho-alpha-D-ribose 1-diphosphate. ATP + D-Ribose 5-phosphate <=> AMP + 5-Phospho-alpha-D-ribose 1-diphosphate (R01049, EC 2.7.6.1). Catalysed by ribose-phosphate pyrophosphokinase: Prps (123874387), 123874572.
(Glc)3 (GlcNAc)2 (Man)9 (PP-Dol)1 + Protein asparagine <=> Dolichyl diphosphate + (Glc)3 (GlcNAc)2 (Man)9 (Asn)1. Protein asparagine + G00008 <=> Dolichyl diphosphate + G00009 (R05976, EC 2.4.99.18). Catalysed by dolichyl-diphosphooligosaccharide---protein glycosyltransferase subunit 4: 123875546; dolichyl-diphosphooligosaccharide---protein glycosyltransferase: Stt3A (123864372), Stt3B (123874919); dolichyl-diphosphooligosaccharide---protein glycosyltransferase subunit 1 (ribophorin I): 123876215; dolichyl-diphosphooligosaccharide---protein glycosyltransferase subunit DAD1/OST2: Dad1 (123875795); dolichyl-diphosphooligosaccharide---protein glycosyltransferase subunit DDOST/WBP1: Ost48 (123881151).
ADP + Orthophosphate <=> ATP + H2O. ATP + H2O <=> ADP + Orthophosphate (R00086, EC 3.6.1.15). Catalysed by nucleoside-triphosphatase: 123871584.
Malonyl-[acyl-carrier protein] + Hexadecanoyl-[acp] <=> 3-Oxostearoyl-[acp]. Hexadecanoyl-[acp] + Malonyl-[acyl-carrier protein] <=> 3-Oxostearoyl-[acp] + Acyl-carrier protein + CO2 (R07762, EC 2.3.1.179, 2.3.1.199). Catalysed by 3-oxoacyl-[acyl-carrier-protein] synthase II: 123880946; elongation of very long chain fatty acids protein 6: Baldspot (123866964).
Tetradecanoyl-[acp] <=> Tetradecanoic acid. Tetradecanoyl-[acp] + H2O <=> Acyl-carrier protein + Tetradecanoic acid (R08159, EC 3.1.2.14). Catalysed by fatty acid synthase, animal type: FASN1, 123871196, 123871198, 123871199, FASN3.
Hexadecanoyl-[acp] <=> Hexadecanoic acid. Hexadecanoyl-[acp] + H2O <=> Acyl-carrier protein + Hexadecanoic acid (R01706, EC 2.3.1.85). Catalysed by fatty acid synthase, animal type: FASN1, 123871196, 123871198, 123871199, FASN3.
Hexadecanoic acid <=> Palmitoyl-CoA. Palmitoyl-CoA + H2O <=> CoA + Hexadecanoic acid (R01274, EC 3.1.2.22). Catalysed by palmitoyl-protein thioesterase: Ppt1 (123868310), Ppt2 (123873651).
Palmitoyl-CoA + Retinol <=> CoA + Retinyl palmitate (R02367, EC 2.3.1.76). Catalysed by diacylglycerol O-acyltransferase 1: mdy.
Retinol <=> Retinal. Retinol + NAD+ <=> Retinal + NADH + H+ (R02124, EC 1.1.1.1, 1.1.1.105). Catalysed by S-(hydroxymethyl)glutathione dehydrogenase / alcohol dehydrogenase: 123868521, 123868522, 123874922; all-trans-retinol dehydrogenase (NAD+): 123873771, 123874084, 123877382, 123877427.
Retinal <=> Retinoate. Retinal + NAD+ + H2O <=> Retinoate + NADH + H+ (R02123, EC 1.2.1.36). Catalysed by retinal dehydrogenase: 123867836, 123867837.
Retinoate <=> all-trans-4-Hydroxyretinoic acid. Retinoate + [Reduced NADPH---hemoprotein reductase] + Oxygen <=> all-trans-4-Hydroxyretinoic acid + [Oxidized NADPH---hemoprotein reductase] + H2O (R08392, EC 1.14.14.1). Catalysed by cytochrome P450 family 3 subfamily A: CYP338A1 (123869601).
Links Retinol and Retinyl ester. Acyl-CoA + Retinol <=> CoA + Retinyl ester (R02366, EC 2.3.1.76). Catalysed by diacylglycerol O-acyltransferase 1: mdy.
11-cis-Retinol <=> 11-cis-Retinyl palmitate. Palmitoyl-CoA + 11-cis-Retinol <=> CoA + 11-cis-Retinyl palmitate (R08381, EC 2.3.1.76). Catalysed by diacylglycerol O-acyltransferase 1: mdy.
Retinol <=> Retinal. Retinol + NADP+ <=> Retinal + NADPH + H+ (R08379, EC 1.1.1.300). Catalysed by dehydrogenase/reductase SDR family member 4: Dhrs4 (123868278); retinol dehydrogenase 11: 123867364; retinol dehydrogenase 12: 123864592, 123864803, 123864807, 123865547, 123866658, 123866660, 123866661, 123867362, 123874198, 123874668, 123881311.
CoA <=> Acyl-carrier protein. CoA + Apo-[acyl-carrier protein] <=> Adenosine 3',5'-bisphosphate + Acyl-carrier protein (R01625, EC 2.7.8.-). Catalysed by 4'-phosphopantetheinyl transferase: 123867905.
Malonyl-CoA <=> Very-long-chain 3-oxoacyl-CoA. Very-long-chain acyl-CoA + Malonyl-CoA <=> Very-long-chain 3-oxoacyl-CoA + CO2 + CoA (R10825, EC 2.3.1.199). Catalysed by elongation of very long chain fatty acids protein 6: Baldspot; elongation of very long chain fatty acids protein 4: 123866028; elongation of very long chain fatty acids protein 7: 123866555, Elovl7 (123866559), 123866590, 123866681, 123866937, 123867095, sit (123867099), 123873179.
Acetoacetyl-CoA <=> Acetoacetate. Succinyl-CoA + Acetoacetate <=> Succinate + Acetoacetyl-CoA (R00410, EC 2.8.3.5). Catalysed by 3-oxoacid CoA-transferase: SCOT (123867235).
Cholesterol <=> 7-Dehydrocholesterol. Cholesterol + Oxygen + NADH + H+ <=> 7-Dehydrocholesterol + NAD+ + 2 H2O (R11007, EC 1.14.19.21). Catalysed by cholesterol 7-desaturase: nvd (123879537).
Cholesterol <=> 7-Dehydrocholesterol. Cholesterol + Oxygen + NADPH + H+ <=> 7-Dehydrocholesterol + NADP+ + 2 H2O (R11008, EC 1.14.19.21). Catalysed by cholesterol 7-desaturase: nvd.
24-Methylenecholesterol <=> 24-epi-Campesterol. 24-Methylenecholesterol + NADPH + H+ <=> 24-epi-Campesterol + NADP+ (R11096, EC 1.3.1.-). Catalysed by Delta24-sterol reductase: 123875917.
Carnosine <=> beta-Alanyl-N(pi)-methyl-L-histidine. S-Adenosyl-L-methionine + Carnosine <=> S-Adenosyl-L-homocysteine + beta-Alanyl-N(pi)-methyl-L-histidine (R02144, EC 2.1.1.22). Catalysed by carnosine N-methyltransferase: 123879211.
beta-Alanine <=> Carnosine. Carnosine + H2O <=> beta-Alanine + L-Histidine (R01166, EC 3.4.13.18). Catalysed by cytosolic nonspecific dipeptidase: Cndp2 (123864470).
3-Oxopropanoate <=> beta-Alanine. beta-Alanine + 2-Oxoglutarate <=> 3-Oxopropanoate + L-Glutamate (R00908, EC 2.6.1.19). Catalysed by 4-aminobutyrate aminotransferase / (S)-3-amino-2-methylpropionate transaminase: Gabat.
Methylmalonate <=> (R)-Methylmalonyl-CoA. Methylmalonate + CoA + ATP <=> (R)-Methylmalonyl-CoA + AMP + Diphosphate (R03383, EC 6.2.1.-). Catalysed by malonyl-CoA/methylmalonyl-CoA synthetase: Acsf3 (123865200).
Propanoyl-CoA <=> 2-Methylacetoacetyl-CoA. Propanoyl-CoA + Acetyl-CoA <=> CoA + 2-Methylacetoacetyl-CoA (R00927, EC 2.3.1.16). Catalysed by acetyl-CoA acyltransferase 2: yip2; acetyl-CoA acyltransferase: Mtpbeta.
Propanoyl-CoA <=> Enzyme N6-(S-propyldihydrolipoyl)lysine. Propanoyl-CoA + Enzyme N6-(dihydrolipoyl)lysine <=> CoA + Enzyme N6-(S-propyldihydrolipoyl)lysine (R10998, EC 2.3.1.168). Catalysed by 2-oxoisovalerate dehydrogenase E2 component (dihydrolipoyl transacylase): Dbct.
